Organism: Bos taurus
Category: Metabolite Pathway / Metabolic
Propagated by homology from SMP0016044

Reactions among these elements:
1. PA(18:0/16:0) + Water => DG(18:0/16:0/0:0) + Phosphate; catalysed by Phosphatidate phosphatase
2. DG(18:0/16:0/0:0) + cis-Vaccenoyl-CoA => TG(18:0/16:0/18:1(11Z))[iso6] + Coenzyme A; catalysed by Diacylglycerol O-acyltransferase
3. Dihydroxyacetone phosphate + NADH => Glycerol 3-phosphate + NAD; catalysed by Glycerol-3-phosphate dehydrogenase [NAD(+)], cytoplasmic (GPD1)
4. Stearoyl-CoA + Glycerol 3-phosphate => Coenzyme A + LysoPA(18:0/0:0); catalysed by Glycerol-3-phosphate acyltransferase (GNPAT), glycerol-3-phosphate acyltransferase

Proteins:
Glycerol-3-phosphate dehydrogenase [NAD(+)], cytoplasmic (GPD1, Q5EA88)

Metabolites:
cis-Vaccenoyl-CoA; Coenzyme A; DG(18:0/16:0/0:0); Dihydroxyacetone phosphate; Glycerol 3-phosphate; Hydrogen Ion; LysoPA(18:0/0:0); NAD; NADH; PA(18:0/16:0); Phosphate; Stearoyl-CoA; TG(18:0/16:0/18:1(11Z))[iso6]; Water

Summary:
A triglyceride (TG, triacylglycerol, TAG, or triacylglyceride) is an ester derived from glycerol and three fatty acids. Triglycerides are the main constituents of body fat in humans and other animals, as well as vegetable fat. They are also present in the blood to enable the bidirectional transference of adipose fat and blood glucose from the liver, and are a major component of human skin oils. (Wikipedia) De novo biosynthesis of triglycerides is also known as the phosphatidic acid pathway, and it is mainly associated with the liver and adipose tissue. All membrane-localized enzymes are coloured dark green in the image. First, dihydroxyacetone phosphate (or glycerone phosphate) from glycolysis is used by the cytosolic enzyme glycerol-3-phosphate dehydrogenase [NAD(+)] to synthesize sn-glycerol 3-phosphate. Second, the mitochondrial outer membrane enzyme glycerol-3-phosphate acyltransferase esterifies an acyl-group to the sn-1 position of sn-glycerol 3-phosphate to form 1-acyl-sn-glycerol 3-phosphate (lysophosphatidic acid or LPA). The next three steps are localized to the endoplasmic reticulum membrane. The enzyme 1-acyl-sn-glycerol-3-phosphate acyltransferase converts LPA into phosphatidic acid (1,2-diacyl-sn-glycerol 3-phosphate) by esterifying an acyl-group to the sn-2 position of the glycerol backbone. Next, magnesium-dependent phosphatidate phosphatase catalyzes the conversion of phosphatidic acid into diacylglycerol. Last, the enzyme diacylglycerol O-acyltransferase synthesizes triacylglycerol from diacylglycerol and a fatty acyl-CoA.

References:
PMID 16305752, PMID 16276094, PMID 11860120, PMID 19393038, PMID 11827942, PMID 12077321

Pathway: De Novo Triacylglycerol Biosynthesis TG(18:0/16:0/18:1(11Z)) (SMP0150957, PW152626)